Pantothenate and CoA biosynthesis in Methylocystis parvus
Subsystem of Methylocystis_parvus (xinlia/BuildGEM), a genome-scale metabolic model of Methylocystis parvus. It holds 13 reactions and 8 genes.
The model file names no subsystems; reactions are grouped by the subsystem or pathway that their identifiers have in BiGG, VMH, KEGG or MetaCyc, so a group may be only a fragment of its pathway.

- CoA + apo-ACP <=> Adenosine 3-5-bisphosphate + ACP in the cytosol_0. CoA:apo-[acyl-carrier-protein] pantetheinephosphotransferase (EC 2.7.8.-, 2.7.8.7), encoded by 6666666.378008.peg.3151.
- ATP + PAN <=> ADP + H+ + 4-phosphopantothenate in the cytosol_0. ATP:pantothenate 4'-phosphotransferase (EC 2.7.1.33), no gene assigned.
- CTP + L-Cysteine + 4-phosphopantothenate => PPi + CMP + 2 H+ + (R)-4'-Phosphopantothenoyl-L-cysteine in the cytosol_0. 4 Phosphopantothenate L cysteine ligase (EC 6.3.2.5), encoded by 6666666.378008.peg.2218.
- ATP + N-Pantothenoylcysteine <=> ADP + H+ + (R)-4'-Phosphopantothenoyl-L-cysteine in the cytosol_0. ATP:pantothenate 4'-phosphotransferase (EC 2.7.1.33), encoded by 6666666.378008.peg.2655.
- H+ + (R)-4'-Phosphopantothenoyl-L-cysteine => CO2 + Phosphopantetheine in the cytosol_0. N-[(R)-4'-Phosphopantothenoyl]-L-cysteine carboxy-lyase (EC 4.1.1.36), encoded by 6666666.378008.peg.2218.
- ATP + Phosphopantetheine <=> PPi + Dephospho-CoA in the cytosol_0. ATP:pantetheine-4'-phosphate adenylyltransferase (EC 2.7.7.3), encoded by 6666666.378008.peg.3515.
- ATP + Dephospho-CoA => ADP + CoA + H+ in the cytosol_0. ATP:dephospho-CoA 3'-phosphotransferase (EC 2.7.1.24), encoded by 6666666.378008.peg.1223.
- ATP + Pantetheine <=> ADP + H+ + Phosphopantetheine in the cytosol_0. ATP:pantothenate 4'-phosphotransferase (EC 2.7.1.33, 2.7.1.34), encoded by 6666666.378008.peg.2655.
- ATP + L-Cysteine + 4-phosphopantothenate => PPi + AMP + 2 H+ + (R)-4'-Phosphopantothenoyl-L-cysteine in the cytosol_0. 4 Phosphopantothenate L cysteine ligase (EC 6.3.2.5, 6.3.2.51), encoded by 6666666.378008.peg.2218.
- NADP + Pantoate <=> NADPH + H+ + 2-Dehydropantoate in the cytosol_0. Pantoate NADP plus 2 oxidoreductase (EC 1.1.1.169), no gene assigned.
- H2O + 3-Methyl-2-oxobutanoate + 5-10-Methylenetetrahydrofolate <=> Tetrahydrofolate + 2-Dehydropantoate in the cytosol_0. 5 10 Methylenetetrahydrofolate 3 methyl 2 oxobutanoate hydroxymethyltransferase (EC 2.1.2.11), encoded by 6666666.378008.peg.4773 or 6666666.378008.peg.3003.
- NADPH + H+ + ALCTT <=> NADP + 2,3-Dihydroxy-isovalerate in the cytosol_0. 2,3-Dihydroxy-3-methylbutanoate:NADP+ oxidoreductase (isomerizing) (EC 1.1.1.86), no gene assigned.
- 2,3-Dihydroxy-isovalerate => H2O + 3-Methyl-2-oxobutanoate in the cytosol_0. 2,3-Dihydroxy-3-methylbutanoate hydro-lyase (EC 4.2.1.9), encoded by 6666666.378008.peg.716.